Lysine biosynthesis in Capnocytophaga canimorsus
Subsystem of 28188.26 (emmamglass/Bacterial_Pathogens_GENRE_Database), a genome-scale metabolic model of Capnocytophaga canimorsus. It holds 10 reactions and 12 genes.
The model file names no subsystems; reactions are grouped by the subsystem or pathway that their identifiers have in BiGG, VMH, KEGG or MetaCyc, so a group may be only a fragment of its pathway.
Identifiers like has:Halsa_2304 are KEGG genes, often of other species, which seem to stand in for this genome's matching genes.

1. 2-Aminoadipic Aminotransferase, EC 2.6.1.39
   L-2-Aminoadipate + 2-Oxoglutarate <=> 2-Oxoadipate + L-Glutamate  (cytosol)
   Genes: has:Halsa_2304

2. N-Succinyl-L-2,6-Diaminoheptanedioate:2-Oxoglutarate Amino-Transferase, EC 2.6.1.17
   N-Succinyl-L-2,6-diaminopimelate + 2-Oxoglutarate <=> L-Glutamate + N-Succinyl-L-2-amino-6-oxopimelate  (cytosol)
   Genes: ccm:Ccan_11390

3. Succinyl-Coa:2,3,4,5-Tetrahydropyridine-2,6-Dicarboxylate N-Succinyltransferase, EC 2.3.1.117
   tetrahydrodipicolinate + H2O + Succinyl-CoA <=> N-Succinyl-L-2-amino-6-oxopimelate + CoA  (cytosol)
   Genes: ccm:Ccan_22570

4. N-Succinyl-LL-2,6-diaminoheptanedioate amidohydrolase, EC 3.5.1.18
   N-Succinyl-L-2,6-diaminopimelate + H2O <=> LL-2,6-Diaminopimelate + Succinate  (cytosol)
   Genes: sanc:SANR_1628

5. DAPE, EC 5.1.1.7
   LL-2,6-Diaminopimelate <=> meso-2,6-Diaminopimelate  (cytosol)
   Genes: ccm:Ccan_11750

6. DAP-decarboxylase, EC 4.1.1.20
   meso-2,6-Diaminopimelate + H+ => CO2 + L-Lysine  (cytosol)
   Genes: ccm:Ccan_07070

7. Udp-N-Acetylmuramoyl-L-Alanyl-D-Glutamate:(L)-Meso-2,6-Diaminoheptanedioate Gamma-Ligase (Adp-Forming), EC 6.3.2.13
   UDP-N-acetylmuramoyl-L-alanyl-D-glutamate + ATP + meso-2,6-Diaminopimelate => UDP-N-acetylmuramoyl-L-alanyl-D-gamma-glutamyl-meso-2-6-diaminopimelate + ADP + Phosphate + H+  (cytosol)
   Genes: ccm:Ccan_21200

8. UDP-N-acetylmuramoyl-L-alanyl-D-glutamyl-meso-2,6-diaminopimeloyl-D-alanyl-D-alanine synthetase, EC 6.3.2.10, 6.3.2.15
   Ala-Ala + UDP-N-acetylmuramoyl-L-alanyl-D-gamma-glutamyl-meso-2-6-diaminopimelate + ATP <=> ADP + Phosphate + UDP-N-acetylmuramoyl-L-alanyl-D-glutamyl-6-carboxy-L-lysyl-D-alanyl- D-alanine + H+  (cytosol)
   Genes: dsf:UWK_01734 or net:Neut_0907 or hmo:HM1_1592 or ccm:Ccan_02820

9. (S)-2,3,4,5-tetrahydropyridine-2,6-dicarboxylate:NAD(P)+ oxidoreductase, EC 1.3.1.26
   NAD + tetrahydrodipicolinate <=> Dihydrodipicolinate + NADH + H+  (cytosol)
   Genes: ccm:Ccan_17320

10. (S)-2,3,4,5-tetrahydropyridine-2,6-dicarboxylate:NAD(P)+ oxidoreductase, EC 1.3.1.26
   NADP + tetrahydrodipicolinate <=> NADPH + H+ + Dihydrodipicolinate  (cytosol)
   Genes: ccm:Ccan_17320

Genes: has:Halsa_2304, dsf:UWK_01734, net:Neut_0907, hmo:HM1_1592, ccm:Ccan_02820, ccm:Ccan_22570, ccm:Ccan_07070, ccm:Ccan_11390, sanc:SANR_1628, ccm:Ccan_17320, ccm:Ccan_11750, ccm:Ccan_21200